iMM904 (hongzhonglu/Unified_Yeast_GEMs_Database): Nucleotide Salvage Pathway
Organism: Saccharomyces cerevisiae S288C
83 reactions and 30 genes.

reaction | equation | compartment | EC | gene rule | PMID
ADK1: adenylate kinase | AMP + ATP <-> 2 ADP | cytosol | 2.7.4.3 | ADK1 | -
ADK1m: adenylate kinase mitochondrial | AMP + ATP <-> 2 ADP | mitochondria | 2.7.4.3 | ADK2 | -
ADK3: adentylate kinase GTP | AMP + GTP <-> ADP + GDP | cytosol | 2.7.4.10, 2.7.4.4 | ADK1 | -
ADK3m: adentylate kinase GTP | AMP + GTP <-> ADP + GDP | mitochondria | 2.7.4.10, 2.7.4.4 | ADK2 | -
ADK4m: adentylate kinase ITP mitochondrial | AMP + ITP <-> ADP + IDP | mitochondria | 2.7.4.3 | ADK2 | -
AMPN: AMP nucleosidase | AMP + H2O -> Adenine + alpha D Ribose 5 phosphate | cytosol | 3.2.2.4 | AMD1 or YBR284W or YJL070C | -
ADD: adenine deaminase | Adenine + H + H2O -> Hypoxanthine + Ammonium | cytosol | 3.5.4.2 | AAH1 | -
HXPRT: hypoxanthine phosphoribosyltransferase Hypoxanthine | Hypoxanthine + 5 Phospho alpha D ribose 1 diphosphate -> IMP + Diphosphate | cytosol | 2.4.2.8 | HPT1 | -
NTD11: 5 nucleotidase IMP | H2O + IMP -> Inosine + Phosphate | cytosol | 3.1.3.5 | ISN1 | -
INSK: insosine kinase | ATP + Inosine -> ADP + H + IMP | cytosol | 2.7.1.73 | - | -
PUNP5: purine nucleoside phosphorylase Inosine | Inosine + Phosphate <-> Hypoxanthine + alpha D Ribose 1 phosphate | cytosol | 2.4.2.1 | PNP1 | -
PUNP6: purine nucleoside phosphorylase Deoxyinosine | Deoxyinosine + Phosphate <-> 2 Deoxy D ribose 1 phosphate + Hypoxanthine | cytosol | 2.4.2.1 | PNP1 | -
PUNP2: purine nucleoside phosphorylase Deoxyadenosine | Deoxyadenosine + Phosphate <-> 2 Deoxy D ribose 1 phosphate + Adenine | cytosol | 2.4.2.1 | PNP1 | -
PUNP4: purine nucleoside phosphorylase Deoxyguanosine | Deoxyguanosine + Phosphate <-> 2 Deoxy D ribose 1 phosphate + Guanine | cytosol | 2.4.2.1 | PNP1 | -
GUAD: guanine deaminase | Guanine + H + H2O -> Ammonium + Xanthine | cytosol | 3.5.4.3 | GUD1 | -
PUNP7: purine nucleoside phosphorylase Xanthosine | Phosphate + Xanthosine <-> alpha D Ribose 1 phosphate + Xanthine | cytosol | 2.4.2.1 | PNP1 | -
PUNP1: purine nucleoside phosphorylase Adenosine | Adenosine + Phosphate <-> Adenine + alpha D Ribose 1 phosphate | cytosol | 2.4.2.1 | PNP1 | -
ADPT: adenine phosphoribosyltransferase | Adenine + 5 Phospho alpha D ribose 1 diphosphate -> AMP + Diphosphate | cytosol | 2.4.2.7 | APT1 or APT2 | -
PUNP3: purine nucleoside phosphorylase Guanosine | Guanosine + Phosphate <-> Guanine + alpha D Ribose 1 phosphate | cytosol | 2.4.2.1 | PNP1 | -
GUAPRT: guanine phosphoribosyltransferase | Guanine + 5 Phospho alpha D ribose 1 diphosphate -> GMP + Diphosphate | cytosol | 2.4.2.8 | HPT1 | -
NTD9: 5 nucleotidase GMP | GMP + H2O -> Guanosine + Phosphate | cytosol | 3.1.3.5 | - | -
GNNUC: gnnuc | Guanosine + H2O -> Guanine + D Ribose | cytosol | 3.2.2.1, 3.2.2.8 | URH1 | -
GSNK: guanosine kinase | ATP + Guanosine -> ADP + GMP + H | cytosol | 2.7.1.73 | - | -
PYNP2r: pyrimidine nucleoside phosphorylase uracil | Phosphate + Uridine <-> alpha D Ribose 1 phosphate + Uracil | cytosol | 2.4.2.2 | - | -
XPPT: xanthine phosphoribosyltransferase | 5 Phospho alpha D ribose 1 diphosphate + Xanthine -> Diphosphate + Xanthosine 5 phosphate | cytosol | 2.4.2.22 | XPT1 | -
NTD10: 5 nucleotidase XMP | H2O + Xanthosine 5 phosphate -> Phosphate + Xanthosine | cytosol | 3.1.3.5 | - | -
ATPH1: ATP diphosphohydrolase | ATP + 2 H2O -> AMP + 2 H + 2 Phosphate | cytosol | 3.6.1.5 | YND1 | -
ATPM: ATP maintenance requirement | ATP + H2O -> ADP + H + Phosphate | cytosol | 3.6.1.15, 3.6.1.3, 3.6.1.5 | - | -
CMPN: CMP nucleosidase | CMP + H2O -> Cytosine + alpha D Ribose 5 phosphate | cytosol | 3.2.2.10 | - | -
CYTK1: cytidylate kinase CMP | ATP + CMP <-> ADP + CDP | cytosol | 2.7.4.14 | - | -
NDPK3: nucleoside diphosphate kinase ATPCDP | ATP + CDP <-> ADP + CTP | cytosol | 2.7.4.6 | YNK1 | -
RNTR3: ribonucleoside triphosphate reductase CTP | CTP + Reduced thioredoxin -> dCTP + H2O + Oxidized thioredoxin | cytosol | 1.17.4.2 | TRX2 or TRX1 | -
DCTPD: dCTP deaminase | dCTP + H + H2O -> dUTP + Ammonium | cytosol | 3.5.4.13 | DCD1 | -
NDPK6: nucleoside diphosphate kinase ATPdUDP | ATP + dUDP <-> ADP + dUTP | cytosol | 2.7.4.6 | YNK1 | -
NDPK7: nucleoside diphosphate kinase ATPdCDP | ATP + dCDP <-> ADP + dCTP | cytosol | 2.7.4.6 | YNK1 | -
RNDR3: ribonucleoside diphosphate reductase CDP | CDP + Reduced thioredoxin -> dCDP + H2O + Oxidized thioredoxin | cytosol | 1.17.4.1 | ((RNR1 and RNR2) and TRX1) or ((RNR1 and RNR2) and TRX2) | -
CYTK2: cytidylate kinase dCMP | ATP + dCMP <-> ADP + dCDP | cytosol | 2.7.4.14 | - | -
DADK: deoxyadenylate kinase | ATP + dAMP <-> ADP + dADP | cytosol | 2.7.4.11 | - | -
NDPK8: nucleoside diphosphate kinase ATPdADP | ATP + dADP <-> ADP + dATP | cytosol | 2.7.4.6 | YNK1 | -
DTMPK: dTMP kinase | ATP + dTMP <-> ADP + dTDP | cytosol | 2.7.4.9 | CDC8 | -
NDPK4: nucleoside diphosphate kinase ATPdTDP | ATP + dTDP <-> ADP + dTTP | cytosol | 2.7.4.6 | YNK1 | -
GTPH1: GTP diphosphohydrolase | GTP + 2 H2O -> GMP + 2 H + 2 Phosphate | cytosol | 3.6.1.5 | YND1 | -
NDP1: nucleoside diphosphatase ADP | ADP + H2O -> AMP + H + Phosphate | cytosol | 3.6.1.6 | YND1 | -
NDP3: nucleoside diphosphatase GDP | GDP + H2O -> GMP + H + Phosphate | cytosol | 3.6.1.6 | YND1 | -
NDP3g: nucleoside diphosphatase GDP Golgi | GDP + H2O -> GMP + H + Phosphate | Golgi_Apparatus | 3.6.1.6 | GDA1 | -
NDP7: nucleoside diphosphatase UDP | H2O + UDP -> H + Phosphate + UMP | cytosol | 3.6.1.6 | YND1 | -
NTD2: 5 nucleotidase UMP | H2O + UMP -> Phosphate + Uridine | cytosol | 3.1.3.5 | SDT1 | -
UMPK: UMP kinase | ATP + UMP <-> ADP + UDP | cytosol | 2.7.4.14 | URA6 | -
NDPK1: nucleoside diphosphate kinase ATPGDP | ATP + GDP <-> ADP + GTP | cytosol | 2.7.4.6 | YNK1 | -
NDPK2: nucleoside diphosphate kinase ATPUDP | ATP + UDP <-> ADP + UTP | cytosol | 2.7.4.6 | YNK1 | -
RNTR4: ribonucleoside triphosphate reductase UTP | Reduced thioredoxin + UTP -> dUTP + H2O + Oxidized thioredoxin | cytosol | 1.17.4.2 | TRX1 or TRX2 | -
UTPH1: UTP diphosphohydrolase | 2 H2O + UTP -> 2 H + 2 Phosphate + UMP | cytosol | 3.6.1.5 | YND1 | -
NTD1: 5 nucleotidase dUMP | dUMP + H2O -> Deoxyuridine + Phosphate | cytosol | 3.1.3.5 | - | -
NTD3: 5 nucleotidase dCMP | dCMP + H2O -> Deoxycytidine + Phosphate | cytosol | 3.1.3.5 | - | -
DCYTD: deoxycytidine deaminase | Deoxycytidine + H + H2O -> Deoxyuridine + Ammonium | cytosol | 3.5.4.14 | CDD1 | -
NTD4: 5 nucleotidase CMP | CMP + H2O -> Cytidine + Phosphate | cytosol | 3.1.3.5 | SDT1 | -
CYTDK2: cytidine kinase GTP | Cytidine + GTP -> CMP + GDP + H | cytosol | 2.7.1.213, 2.7.1.48 | URK1 | -
NTD5: 5 nucleotidase dTMP | dTMP + H2O -> Phosphate + Thymidine | cytosol | 3.1.3.5 | - | -
NTD6: 5 nucleotidase dAMP | dAMP + H2O -> Deoxyadenosine + Phosphate | cytosol | 3.1.3.5 | - | -
DADA: Deoxyadenosine deaminase | Deoxyadenosine + H + H2O -> Deoxyinosine + Ammonium | cytosol | 3.5.4.4 | AAH1 | -
NTD7: 5 nucleotidase AMP | AMP + H2O -> Adenosine + Phosphate | cytosol | 3.1.3.5 | - | -
ADA: Adenosine deaminase | Adenosine + H + H2O -> Inosine + Ammonium | cytosol | 3.5.4.4 | AAH1 | -
ADNK1: adenosine kinase | Adenosine + ATP -> ADP + AMP + H | cytosol | 2.7.1.20 | ADO1 | -
ADNUC: adenosine hydrolase | Adenosine + H2O -> Adenine + D Ribose | cytosol | 3.2.2.8 | URH1 | -
NTP3: nucleoside triphosphatase GTP | GTP + H2O -> GDP + H + Phosphate | cytosol | 3.6.1.15 | - | -
RNDR1: ribonucleoside diphosphate reductase ADP | ADP + Reduced thioredoxin -> dADP + H2O + Oxidized thioredoxin | cytosol | 1.17.4.1 | ((RNR3 and RNR2) and TRX1) or ((RNR3 and RNR2) and TRX2) or ((RNR1 and RNR2) and TRX1) or ((RNR1 and RNR2) and TRX2) | -
RNDR1n: ribonucleoside diphosphate reductase nuclear | ADP + Reduced thioredoxin -> dADP + H2O + Oxidized thioredoxin | nucleus | 1.17.4.1 | ((RNR4 and RNR3) and TRX1) or ((RNR4 and RNR3) and TRX2) or ((RNR1 and RNR4) and TRX1) or ((RNR1 and RNR4) and TRX2) | -
RNDR2: ribonucleoside diphosphate reductase GDP | GDP + Reduced thioredoxin -> dGDP + H2O + Oxidized thioredoxin | cytosol | 1.17.4.1 | ((RNR1 and RNR2) and TRX1) or ((RNR1 and RNR2) and TRX2) | -
NDP4: nucleoside diphosphatase dGDP | dGDP + H2O -> dGMP + H + Phosphate | cytosol | 3.6.1.6 | - | -
NTD8: 5 nucleotidase dGMP | dGMP + H2O -> Deoxyguanosine + Phosphate | cytosol | 3.1.3.5 | - | -
NDPK5: nucleoside diphosphate kinase ATPdGDP | ATP + dGDP <-> ADP + dGTP | cytosol | 2.7.4.6 | YNK1 | -
NTP4: nucleoside triphosphatase dGTP | dGTP + H2O -> dGDP + H + Phosphate | cytosol | 3.6.1.15 | - | -
RNDR2n: ribonucleoside diphosphate reductase GDP nuclear | GDP + Reduced thioredoxin -> dGDP + H2O + Oxidized thioredoxin | nucleus | 1.17.4.1 | ((RNR1 and RNR4) and TRX1) or ((RNR1 and RNR4) and TRX2) | -
RNDR3n: ribonucleoside diphosphate reductase CDP nuclear | CDP + Reduced thioredoxin -> dCDP + H2O + Oxidized thioredoxin | nucleus | 1.17.4.1 | ((RNR1 and RNR4) and TRX1) or ((RNR1 and RNR4) and TRX2) | -
RNDR4: ribonucleoside diphosphate reductase UDP | Reduced thioredoxin + UDP -> dUDP + H2O + Oxidized thioredoxin | cytosol | 1.17.4.1 | ((RNR1 and RNR2) and TRX1) or ((RNR1 and RNR2) and TRX2) | -
URIDK2r: uridylate kinase dUMP | ATP + dUMP <-> ADP + dUDP | cytosol | 2.7.4.13, 2.7.4.4, 2.7.4.9 | URA6 | -
RNDR4n: ribonucleoside diphosphate reductase UDP nuclear | Reduced thioredoxin + UDP -> dUDP + H2O + Oxidized thioredoxin | nucleus | 1.17.4.1 | ((RNR1 and RNR4) and TRX1) or ((RNR1 and RNR4) and TRX2) | -
URIDK2rn: uridylate kinase dUMP nuclear | ATP + dUMP <-> ADP + dUDP | nucleus | 2.7.4.13, 2.7.4.4, 2.7.4.9 | URA6 | -
RNTR1: ribonucleoside triphosphate reductase ATP | ATP + Reduced thioredoxin -> dATP + H2O + Oxidized thioredoxin | cytosol | 1.17.4.2 | TRX1 or TRX2 | -
RNTR2: ribonucleoside triphosphate reductase GTP | GTP + Reduced thioredoxin -> dGTP + H2O + Oxidized thioredoxin | cytosol | 1.17.4.2 | TRX1 or TRX2 | -
UMPKn: UMP kinase nuclear | ATP + UMP <-> ADP + UDP | nucleus | 2.7.4.14, 2.7.4.22, 2.7.4.4 | URA6 | -
ADK4: adentylate kinase ITP | AMP + ITP <-> ADP + IDP | cytosol | - | ADK1 | -
NDPK9: nucleoside diphosphate kinase ATPIDP | ATP + IDP <-> ADP + ITP | cytosol | 2.7.4.6 | YNK1 | -